One subsystem of 152 (SBRG/bigg_models), a genome-scale metabolic model of an organism or community that the file does not name: 117 reactions and 75 genes.

1. Silver transport out via proton antiport
   H+ [extracellular] + silver [cytosol] → H+ [cytosol] + silver [extracellular]
   Genes: EKO11_3295 and EKO11_3294 and EKO11_3293 and EKO11_3292

2. Aerobactin reductase
   FADH2 + 2 Aerobactin → FAD + 2 aerobactin minus Fe3 + 2 H+ + 2 Fe2+  (cytosol)

3. Aerobactin secretion (to periplasm)
   aerobactin minus Fe3 [cytosol] + H+ [periplasm] → H+ [cytosol] + aerobactin minus Fe3 [periplasm]

4. Iron (Fe+2) transport out via proton antiport (periplasm)
   Fe2+ [cytosol] + H+ [periplasm] → H+ [cytosol] + Fe2+ [periplasm]
   Genes: EKO11_4400

5. Iron (II) transport via ABC system (periplasm)
   Fe2+ [periplasm] + ATP [cytosol] + H2O [cytosol] → Fe2+ [cytosol] + H+ [cytosol] + Phosphate [cytosol] + ADP [cytosol]
   Genes: EKO11_0334

6. Iron (II) transport in via proton symport (periplasm)
   H+ [periplasm] + Fe2+ [periplasm] → Fe2+ [cytosol] + H+ [cytosol]
   Genes: EKO11_1327

7. Iron (+2) transport in via permease (no H+)
   Fe2+ [periplasm] → Fe2+ [cytosol]
   Genes: EKO11_0679

8. Ferroxidase, EC 1.16.3.1
   4 H+ + O2 + 4 Fe2+ → 4 Fe3+ + 2 H2O  (periplasm)
   Genes: EKO11_3793

9. Iron (III) transport via ABC system (periplasm to cytoplasm), EC 3.6.3.30
   H2O [cytosol] + Fe3+ [periplasm] + ATP [cytosol] → Phosphate [cytosol] + H+ [cytosol] + ADP [cytosol] + Fe3+ [cytosol]

10. Aerobactin reductase
   2 Aerobactin + Reduced FMN → 2 aerobactin minus Fe3 + FMN + 2 H+ + 2 Fe2+  (cytosol)

11. Aerobactin reductase
   2 Aerobactin + Reduced riboflavin → 2 aerobactin minus Fe3 + 2 Fe2+ + 2 H+ + Riboflavin  (cytosol)

12. Aerobactin Fe-loading reaction (spontaneous)
   aerobactin minus Fe3 + Fe3+ → Aerobactin  (extracellular)
   Genes: none (spontaneous)

13. Calcium (Ca+2) transport out via proton antiport (periplasm)
   H+ [periplasm] + Calcium [cytosol] → Calcium [periplasm] + H+ [cytosol]
   Genes: EKO11_2634

14. Calcium / sodium antiporter (1:1)
   Sodium [periplasm] + Calcium [cytosol] ⇌ Calcium [periplasm] + Sodium [cytosol]
   Genes: EKO11_0522

15. Chloride transport out via proton antiport (2:1) (periplasm)
   H+ [cytosol] + 2 Chloride [periplasm] → 2 Chloride [cytosol] + H+ [periplasm]
   Genes: EKO11_3761 or EKO11_2186

16. Coprogen(Fe(III)) reductase
   2 coprogen + FADH2 → 2 coprogen unloaded (no Fe(III)) + 2 H+ + FAD + 2 Fe2+  (cytosol)

17. Coprogen unloaded secretion
   H+ [periplasm] + coprogen unloaded (no Fe(III)) [cytosol] → coprogen unloaded (no Fe(III)) [periplasm] + H+ [cytosol]

18. Coprogen unloaded secretion (extracellular)
   H+ [periplasm] + coprogen unloaded (no Fe(III)) [periplasm] → coprogen unloaded (no Fe(III)) [extracellular] + H+ [cytosol]

19. Coprogen Fe-loading reaction (spontaneaous)
   coprogen unloaded (no Fe(III)) + Fe3+ → coprogen  (extracellular)
   Genes: none (spontaneous)

20. Coprogen(Fe(III)) reductase
   Reduced FMN + 2 coprogen → 2 coprogen unloaded (no Fe(III)) + FMN + 2 H+ + 2 Fe2+  (cytosol)

21. Coprogen(Fe(III)) reductase
   Reduced riboflavin + 2 coprogen → 2 coprogen unloaded (no Fe(III)) + 2 H+ + 2 Fe2+ + Riboflavin  (cytosol)

22. Copper (Cu +1) ABC transporter (periplasm), EC 3.6.3.54
   Cu+ [cytosol] + H2O [cytosol] + ATP [cytosol] → Cu+ [periplasm] + Phosphate [cytosol] + H+ [cytosol] + ADP [cytosol]
   Genes: EKO11_3363

23. Cuprous Oxidase (Cu+1), EC 1.16.3
   4 H+ + 4 Cu+ + O2 → 4 Cu2+ + 2 H2O  (periplasm)
   Genes: EKO11_3793

24. Copper transport in via permease (no H+)
   Cu2+ [periplasm] → Cu2+ [cytosol]
   Genes: EKO11_0679

25. Copper (Cu+2) ABC transporter (periplasm), EC 3.6.3, 3.6.3.4
   Cu2+ [cytosol] + ATP [cytosol] + H2O [cytosol] → ADP [cytosol] + Cu2+ [periplasm] + H+ [cytosol] + Phosphate [cytosol]
   Genes: EKO11_0272

26. Cyanide sulfurtransferase (periplasmic), EC 2.8.1.1
   Thiosulfate + Hydrogen cyanide → Thiocyanate + H+ + Sulfite  (periplasm)
   Genes: EKO11_2542

27. FMNH2-dependent monooxygenase, EC 1.14.14.5
   Reduced FMN + O2 + Isethionic acid → Sulfite + FMN + H+ + H2O + Glycolaldehyde  (cytosol)
   Genes: EKO11_2895

28. FMNH2-dependent monooxygenase (methanesulfonate), EC 1.14.14.34, 1.14.14.5, 1.14.14.
   methanesulfonate + O2 + Reduced FMN → Sulfite + Formaldehyde + FMN + H2O + H+  (cytosol)
   Genes: EKO11_2895

29. FMNH2-dependent monooxygenase (ethanesulfonate)
   ethanesulfonate + Reduced FMN + O2 → FMN + H2O + H+ + Acetaldehyde + Sulfite  (cytosol)
   Genes: EKO11_2895

30. FMNH2-dependent monooxygenase (butanesulfonate), EC 1.14.14.5
   butanesulfonate + Reduced FMN + O2 → Sulfite + Butanal + FMN + H+ + H2O  (cytosol)
   Genes: EKO11_2895

31. FMNH2-dependent monooxygenase (sulfoacetate)
   Reduced FMN + sulfoacetate + O2 → H+ + H2O + FMN + Sulfite + Glyoxylate  (cytosol)
   Genes: EKO11_2895

32. Ferric 2,3-dihydroxybenzoylserine transport via ABC system (periplasm)
   ferric 2,3-dihydroxybenzoylserine [periplasm] + H2O [cytosol] + ATP [cytosol] → ADP [cytosol] + H+ [cytosol] + ferric 2,3-dihydroxybenzoylserine [cytosol] + Phosphate [cytosol]
   Genes: EKO11_3273 and EKO11_3277 and EKO11_3275 and EKO11_3276

33. Release of Fe(III) from ferric 2,3-dihydroxybenzoylserine
   ferric 2,3-dihydroxybenzoylserine → Fe3+ + 2,3-dihydroxybenzoylserine  (cytosol)

34. Ferric-dicitrate transport via ABC system (periplasm)
   ATP [cytosol] + H2O [cytosol] + Fe(III)hydroxamate [periplasm] → Phosphate [cytosol] + H+ [cytosol] + ADP [cytosol] + Fe(III)hydroxamate [cytosol]
   Genes: EKO11_3763 and EKO11_3765 and EKO11_3764

35. Fe(III)hydroxamate reductase
   2 Fe(III)hydroxamate + FADH2 → 2 Fe2+ + 2 H+ + 2 Fe(III)hydoxamate, unloaded + FAD  (cytosol)

36. Fe(III)hydroxamate unloaded secretion
   H+ [periplasm] + Fe(III)hydoxamate, unloaded [cytosol] → H+ [cytosol] + Fe(III)hydoxamate, unloaded [periplasm]

37. Fe(III)hydroxamate unloaded secretion (extracellular)
   H+ [periplasm] + Fe(III)hydoxamate, unloaded [periplasm] → Fe(III)hydoxamate, unloaded [extracellular] + H+ [cytosol]

38. Fe(III) hydroxamate Fe-loading reaction (spontaneaous)
   Fe3+ + Fe(III)hydoxamate, unloaded → Fe(III)hydroxamate  (extracellular)
   Genes: none (spontaneous)

39. Fe(III)hydroxamate reductase
   2 Fe(III)hydroxamate + Reduced FMN → 2 Fe(III)hydoxamate, unloaded + FMN + 2 Fe2+ + 2 H+  (cytosol)

40. Fe(III)hydroxamate reductase
   Reduced riboflavin + 2 Fe(III)hydroxamate → 2 Fe(III)hydoxamate, unloaded + 2 H+ + 2 Fe2+ + Riboflavin  (cytosol)

41. Ferrichrome transport via ABC system (periplasm), EC 3.6.3.34
   Ferrichrome [periplasm] + ATP [cytosol] + H2O [cytosol] → ADP [cytosol] + Ferrichrome [cytosol] + H+ [cytosol] + Phosphate [cytosol]
   Genes: EKO11_3763 and EKO11_3765 and EKO11_3764

42. Ferrichrome reductase
   2 Ferrichrome + FADH2 → FAD + 2 H+ + 2 Fe2+ + 2 Ferrichrome minus Fe(III)  (cytosol)

43. Ferrichrome (minus Fe) secretion (to periplasm)
   H+ [periplasm] + Ferrichrome minus Fe(III) [cytosol] → H+ [cytosol] + Ferrichrome minus Fe(III) [periplasm]

44. Ferrichrome (minus Fe) secretion (to extracellular)
   H+ [periplasm] + Ferrichrome minus Fe(III) [periplasm] → H+ [cytosol] + Ferrichrome minus Fe(III) [extracellular]

45. Ferrichrome Fe(III)-loading reaction (spontaneous)
   Fe3+ + Ferrichrome minus Fe(III) → Ferrichrome  (extracellular)
   Genes: none (spontaneous)

46. Ferrichrome reductase
   2 Ferrichrome + Reduced FMN → 2 Ferrichrome minus Fe(III) + FMN + 2 H+ + 2 Fe2+  (cytosol)

47. Ferrichrome reductase
   2 Ferrichrome + Reduced riboflavin → 2 Ferrichrome minus Fe(III) + 2 H+ + 2 Fe2+ + Riboflavin  (cytosol)

48. Fe-enterobactin transport via ABC system (periplasm), EC 3.6.3.34
   H2O [cytosol] + Fe-enterobactin [periplasm] + ATP [cytosol] → ADP [cytosol] + H+ [cytosol] + Fe-enterobactin [cytosol] + Phosphate [cytosol]
   Genes: EKO11_3273 and EKO11_3277 and EKO11_3275 and EKO11_3276

49. Enterochelin Esterase (Fe containing)
   3 H2O + Fe-enterobactin → 3 2,3-dihydroxybenzoylserine + 3 H+ + Fe3+  (cytosol)
   Genes: EKO11_3281

50. Fe-enterobactin reduction (Fe(III)-unloading)
   FADH2 + 2 Fe-enterobactin → 2 H+ + 2 Fe2+ + FAD + 2 Enterochelin  (cytosol)

51. Enterochelin Esterase, EC 3.1.1
   Enterochelin + 3 H2O → 3 H+ + 3 2,3-dihydroxybenzoylserine  (cytosol)
   Genes: EKO11_3281

52. Enterobactin hydrolase
   Enterochelin + H2O → 2-3-dihydroxybenzoylserine trimer  (cytosol)
   Genes: EKO11_3281

53. Fe-enterobactin reduction (Fe(III)-unloading)
   Reduced FMN + 2 Fe-enterobactin → FMN + 2 H+ + 2 Enterochelin + 2 Fe2+  (cytosol)

54. Fe-enterobactin reduction (Fe(III)-unloading)
   2 Fe-enterobactin + Reduced riboflavin → 2 Fe2+ + 2 H+ + 2 Enterochelin + Riboflavin  (cytosol)

55. Enterochelin transport (secretion periplasm)
   H+ [periplasm] + Enterochelin [periplasm] → H+ [cytosol] + Enterochelin [extracellular]
   Genes: EKO11_0683

56. Enterobactin Fe(III) binding (spontaneous)
   Enterochelin + Fe3+ → Fe-enterobactin  (extracellular)
   Genes: none (spontaneous)

57. Ferroxamine transport via ABC system (periplasm)
   H2O [cytosol] + ATP [cytosol] + ferroxamine [periplasm] → ADP [cytosol] + ferroxamine [cytosol] + H+ [cytosol] + Phosphate [cytosol]
   Genes: EKO11_3763 and EKO11_3765 and EKO11_3764

58. Ferroxamine reductase
   2 ferroxamine + FADH2 → FAD + 2 H+ + 2 Fe2+ + 2 ferroxamine minus Fe(3)  (cytosol)
   Genes: EKO11_3946

59. Ferroxamine (minus Fe3) secretion (to periplasm)
   ferroxamine minus Fe(3) [cytosol] + H+ [periplasm] → ferroxamine minus Fe(3) [periplasm] + H+ [cytosol]

60. Ferroxamine (minus Fe3) secretion (to extracellular)
   H+ [periplasm] + ferroxamine minus Fe(3) [periplasm] → ferroxamine minus Fe(3) [extracellular] + H+ [cytosol]

61. Ferroxamine Fe3-loading reaction (spontaneous)
   Fe3+ + ferroxamine minus Fe(3) → ferroxamine  (extracellular)
   Genes: none (spontaneous)

62. Ferroxamine reductase
   2 ferroxamine + Reduced FMN → FMN + 2 H+ + 2 Fe2+ + 2 ferroxamine minus Fe(3)  (cytosol)
   Genes: EKO11_3946

63. Ferroxamine reductase
   Reduced riboflavin + 2 ferroxamine → 2 H+ + Riboflavin + 2 Fe2+ + 2 ferroxamine minus Fe(3)  (cytosol)
   Genes: EKO11_3946

64. Hydrogen sulfide oxidation
   2 O2 + Hydrogen sulfide → 2 H+ + Sulfate  (cytosol)

65. Mercury (Hg+2) ABC transporter (periplasm)
   H2O [cytosol] + ATP [cytosol] + Hg2+ [cytosol] → Phosphate [cytosol] + Hg2+ [periplasm] + H+ [cytosol] + ADP [cytosol]
   Genes: EKO11_0272

66. Mercury (Hg+2) transport out via proton antiport (periplasm)
   Hg2+ [cytosol] + H+ [periplasm] → H+ [cytosol] + Hg2+ [periplasm]
   Genes: EKO11_4400

67. NO transport (diffusion)
   Nitric oxide [periplasm] ⇌ Nitric oxide [cytosol]
   Genes: none (spontaneous)

68. Magnesium (Mg+2) transport in/out via proton antiport (periplasm)
   2 H+ [cytosol] + magnesium [periplasm] ⇌ 2 H+ [periplasm] + magnesium [cytosol]

69. Magnesium (+2) transport in via diffusion
   magnesium [periplasm] → magnesium [cytosol]
   Genes: EKO11_4543

70. Magnesium (Mg+2) ABC transporter (ubtake, periplasm), EC 3.6.3.2
   magnesium [periplasm] + H2O [cytosol] + ATP [cytosol] → ADP [cytosol] + magnesium [cytosol] + H+ [cytosol] + Phosphate [cytosol]
   Genes: EKO11_4069

71. Molybdate transport via ABC system (periplasm), EC 3.6.3.29
   H2O [cytosol] + Molybdate [periplasm] + ATP [cytosol] → Phosphate [cytosol] + Molybdate [cytosol] + H+ [cytosol] + ADP [cytosol]
   Genes: (EKO11_3123 and EKO11_3122 and EKO11_3121) or (EKO11_1307 and EKO11_1305 and EKO11_1306 and EKO11_4398) or (EKO11_1307 and EKO11_1304 and EKO11_1305 and EKO11_1306)

72. Nitrious oxide transport (diffusion)
   Nitrous oxide [periplasm] ⇌ Nitrous oxide [cytosol]
   Genes: none (spontaneous)

73. Sodium proton antiporter (H:NA is 1.5) (periplasm)
   3 H+ [periplasm] + 2 Sodium [cytosol] → 3 H+ [cytosol] + 2 Sodium [periplasm]
   Genes: EKO11_2670

74. Sodium proton antiporter (H:NA is 2) (periplasm)
   Sodium [cytosol] + 2 H+ [periplasm] → Sodium [periplasm] + 2 H+ [cytosol]
   Genes: EKO11_3895

75. Sodium transport out via proton antiport (cytoplasm to periplasm)
   H+ [periplasm] + Sodium [cytosol] → H+ [cytosol] + Sodium [periplasm]
   Genes: EKO11_3043 or EKO11_2634

76. Ammonia reversible transport (periplasm)
   Ammonium [periplasm] ⇌ Ammonium [cytosol]
   Genes: EKO11_3395 (can also be spontaneous)

77. O2 transport via diffusion (periplasm)
   O2 [periplasm] ⇌ O2 [cytosol]
   Genes: none (spontaneous)

78. Phosphate reversible transport via symport (periplasm)
   H+ [periplasm] + Phosphate [periplasm] ⇌ Phosphate [cytosol] + H+ [cytosol]
   Genes: EKO11_0726 or EKO11_0726

79. Phosphate transport via ABC system (uptake, periplasm), EC 3.6.3.27
   H2O [cytosol] + Phosphate [periplasm] + ATP [cytosol] → 2 Phosphate [cytosol] + H+ [cytosol] + ADP [cytosol]
   Genes: EKO11_4623 and EKO11_4624 and EKO11_4622 and EKO11_4621

80. Selenate transport via proton symport (periplasm)
   2 H+ [periplasm] + Selenate [periplasm] → Selenate [cytosol] + 2 H+ [cytosol]
   Genes: EKO11_1307 and EKO11_1304 and EKO11_1305 and EKO11_1306

81. Selenate reductase
   Selenate + Menaquinol 8 → selenite + Menaquinone 8 + H2O  (cytosol)
   Genes: EKO11_2191 and EKO11_2190 and EKO11_2189 and EKO11_2188

82. Selenate glutathione reductase
   selenite + 4 Reduced glutathione + 2 H+ → Oxidized glutathione + 3 H2O + Selenodiglutathione  (cytosol)

83. Selenate glutathione reductase II
   Selenodiglutathione + NADPH + H+ → Reduced glutathione + NADP+ + Glutathiolselenolate  (cytosol)

84. Selenate glutathione reductase III
   NADPH + Glutathiolselenolate → Selenide + NADP+ + Reduced glutathione  (cytosol)

85. Arsenate reductase, EC 1.20.4.1
   arsenate + 2 Reduced glutathione → arsenite + Oxidized glutathione + H2O  (cytosol)
   Genes: EKO11_0239 and EKO11_2769

86. Selenite transport via proton symport (periplasm)
   H+ [periplasm] + selenite [periplasm] → H+ [cytosol] + selenite [cytosol]
   Genes: EKO11_1307 and EKO11_1304 and EKO11_1305 and EKO11_1306

87. SO2 transport via diffusion (periplasm)
   sulfur dioxide [periplasm] ⇌ sulfur dioxide [cytosol]
   Genes: none (spontaneous)

88. Sulfate transport in via proton symport (periplasm to cytoplasm)
   H+ [periplasm] + Sulfate [periplasm] → Sulfate [cytosol] + H+ [cytosol]
   Genes: EKO11_2648

89. Sulfate transport via ABC system (periplasm), EC 3.6.3.25
   H2O [cytosol] + Sulfate [periplasm] + ATP [cytosol] → ADP [cytosol] + H+ [cytosol] + Sulfate [cytosol] + Phosphate [cytosol]
   Genes: (EKO11_1307 and EKO11_1304 and EKO11_1305 and EKO11_1306) or (EKO11_3123 and EKO11_3122 and EKO11_3121) or (EKO11_1307 and EKO11_1305 and EKO11_1306 and EKO11_4398)

90. Thiosulfate transport via ABC system (periplasm), EC 3.6.3.25
   ATP [cytosol] + H2O [cytosol] + Thiosulfate [periplasm] → Thiosulfate [cytosol] + Phosphate [cytosol] + H+ [cytosol] + ADP [cytosol]
   Genes: (EKO11_1307 and EKO11_1304 and EKO11_1305 and EKO11_1306) or (EKO11_1307 and EKO11_1305 and EKO11_1306 and EKO11_4398)

91. Tungstate transport via ABC system (periplasm), EC 3.6.3.55
   tungstate [periplasm] + H2O [cytosol] + ATP [cytosol] → H+ [cytosol] + Phosphate [cytosol] + tungstate [cytosol] + ADP [cytosol]
   Genes: EKO11_3123 and EKO11_3122 and EKO11_3121

92. ENTERtex
   H+ [periplasm] + Enterochelin [periplasm] → H+ [cytosol] + Enterochelin [extracellular]
   Genes: EKO11_0683

93. Salmochelin S4 Fe III transport via ABC system periplasm
   ATP [cytosol] + H2O [cytosol] + Salmochelin-S4-Fe-III [periplasm] → Phosphate [cytosol] + Salmochelin-S4-Fe-III [cytosol] + ADP [cytosol] + H+ [cytosol]
   Genes: EKO11_3273 and EKO11_3277 and EKO11_3275 and EKO11_3276

94. Salmochelin S4 Fe III binding spontaneous
   Fe3+ + Salmochelin-S4 → Salmochelin-S4-Fe-III  (extracellular)
   Genes: none (spontaneous)

95. Salmochelin s2 Fe III sequestration
   Fe3+ + Salmochelin-S2 → Salmochelin-S2-Fe-III  (extracellular)
   Genes: none (spontaneous)

96. Salmochelin s2 Fe III transport via ABC system periplasm
   Salmochelin-S2-Fe-III [periplasm] + H2O [cytosol] + ATP [cytosol] → Phosphate [cytosol] + H+ [cytosol] + Salmochelin-S2-Fe-III [cytosol] + ADP [cytosol]
   Genes: EKO11_3273 and EKO11_3277 and EKO11_3275 and EKO11_3276

97. Cadmium (Cd+2) ABC transporter (periplasm), EC 3.6.3.3, 3.6.3.46
   Cadmium [cytosol] + H2O [cytosol] + ATP [cytosol] → Cadmium [periplasm] + ADP [cytosol] + H+ [cytosol] + Phosphate [cytosol]
   Genes: EKO11_0272

98. Cadmium (+2) transport in via permease (no H+)
   Cadmium [periplasm] → Cadmium [cytosol]
   Genes: EKO11_0679

99. Cadmium (Cd+2) transport out via proton antiport (periplasm)
   Cadmium [cytosol] + H+ [periplasm] → Cadmium [periplasm] + H+ [cytosol]
   Genes: EKO11_4400 or EKO11_3134

100. Cobalt (Co+2) ABC transporter (periplasm)
   Co2+ [cytosol] + H2O [cytosol] + ATP [cytosol] → ADP [cytosol] + H+ [cytosol] + Co2+ [periplasm] + Phosphate [cytosol]
   Genes: EKO11_0272

101. Cobalt transport in via permease (no H+)
   Co2+ [periplasm] → Co2+ [cytosol]
   Genes: EKO11_0679 or EKO11_4543

102. Cobalt (Co+2) transport out via proton antiport (periplasm)
   Co2+ [cytosol] + H+ [periplasm] → H+ [cytosol] + Co2+ [periplasm]
   Genes: EKO11_3134 or EKO11_4400

103. Potassium ABC transporter (periplasm), EC 3.6.3.10, 3.6.3.12
   potassium [periplasm] + H2O [cytosol] + ATP [cytosol] → ADP [cytosol] + H+ [cytosol] + Phosphate [cytosol] + potassium [cytosol]
   Genes: (EKO11_3181 and EKO11_3182 and EKO11_3183) or (EKO11_3181 and EKO11_3182 and EKO11_3183 and EKO11_3180)

104. Potassium transport out via proton antiport (periplasm)
   H+ [periplasm] + potassium [cytosol] → potassium [periplasm] + H+ [cytosol]
   Genes: EKO11_2634 or EKO11_3043 or EKO11_0394 or EKO11_3865

105. Potassium transport in via proton symport (periplasm)
   H+ [periplasm] + potassium [periplasm] → H+ [cytosol] + potassium [cytosol]
   Genes: (EKO11_2559 and EKO11_0442 and EKO11_4510) or EKO11_2601 or EKO11_4598

106. Manganese (Mn+2) transport out via proton antiport (periplasm)
   Mn2+ [cytosol] + H+ [periplasm] → H+ [cytosol] + Mn2+ [periplasm]
   Genes: EKO11_4400 or EKO11_3134

107. Manganese transport in via permease (no H+)
   Mn2+ [periplasm] → Mn2+ [cytosol]
   Genes: EKO11_0679

108. Nickle (Ni+2) ABC transporter (periplasm), EC 3.6.3.24
   H2O [cytosol] + ATP [cytosol] + nickel [cytosol] → ADP [cytosol] + nickel [periplasm] + H+ [cytosol] + Phosphate [cytosol]
   Genes: EKO11_0272

109. Nickel (+2) transport in via permease (no H+)
   nickel [periplasm] → nickel [cytosol]
   Genes: EKO11_4543

110. Nickle (Ni+2) transport out via proton antiport (periplasm)
   H+ [periplasm] + nickel [cytosol] → nickel [periplasm] + H+ [cytosol]
   Genes: EKO11_4400 or EKO11_3134

111. Nickel transport via ABC system (uptake, periplasm), EC 3.6.3.24
   ATP [cytosol] + nickel [periplasm] + H2O [cytosol] → Phosphate [cytosol] + H+ [cytosol] + ADP [cytosol] + nickel [cytosol]
   Genes: (EKO11_0265 and EKO11_0264 and EKO11_0263 and EKO11_0262 and EKO11_0261) or EKO11_4069

112. Nitrite transport in via proton symport, reversible (periplasm)
   Nitrite [periplasm] + H+ [periplasm] ⇌ Nitrite [cytosol] + H+ [cytosol]
   Genes: EKO11_0377 or EKO11_2626

113. Nitrate transport in via nitrite antiport (periplasm)
   Nitrite [cytosol] + Nitrate [periplasm] → Nitrite [periplasm] + Nitrate [cytosol]
   Genes: EKO11_2626 or EKO11_2626

114. Zinc (Zn+2) ABC transporter, efflux (periplasm), EC 3.6.3.5
   H2O [cytosol] + Zinc [cytosol] + ATP [cytosol] → Phosphate [cytosol] + H+ [cytosol] + Zinc [periplasm] + ADP [cytosol]
   Genes: EKO11_0272

115. Zinc transport in via permease (no H+)
   Zinc [periplasm] → Zinc [cytosol]
   Genes: EKO11_0679

116. Zinc (Zn+2) transport out via proton antiport (periplasm)
   H+ [periplasm] + Zinc [cytosol] → H+ [cytosol] + Zinc [periplasm]
   Genes: EKO11_4400 or EKO11_3134

117. Zinc (Zn+2) transport via ABC system (periplasm), EC 3.6.3.5
   Zinc [periplasm] + H2O [cytosol] + ATP [cytosol] → ADP [cytosol] + H+ [cytosol] + Zinc [cytosol] + Phosphate [cytosol]
   Genes: EKO11_1912 and EKO11_1910 and EKO11_1911

Genes: EKO11_3295, EKO11_3294, EKO11_3293, EKO11_3292, EKO11_0239, EKO11_2769, EKO11_2634, EKO11_0522, EKO11_0272, EKO11_4400, EKO11_3134, EKO11_0679, EKO11_3761, EKO11_2186, EKO11_4543, EKO11_3793, EKO11_3363, EKO11_2542, EKO11_3281, EKO11_2895, EKO11_0334, EKO11_1327, EKO11_3273, EKO11_3277, EKO11_3275, EKO11_3276, EKO11_3763, EKO11_3765, EKO11_3764, EKO11_0683, EKO11_3946, EKO11_3181, EKO11_3182, EKO11_3183, EKO11_3180, EKO11_2559, EKO11_0442, EKO11_4510, EKO11_2601, EKO11_4598, EKO11_3043, EKO11_0394, EKO11_3865, EKO11_4069, EKO11_3123, EKO11_3122, EKO11_3121, EKO11_1307, EKO11_1305, EKO11_1306, EKO11_4398, EKO11_1304, EKO11_2670, EKO11_3895, EKO11_3395, EKO11_0265, EKO11_0264, EKO11_0263, EKO11_0262, EKO11_0261, EKO11_0377, EKO11_2626, EKO11_0726, EKO11_4623, EKO11_4624, EKO11_4622, EKO11_4621, EKO11_2191, EKO11_2190, EKO11_2189, EKO11_2188, EKO11_2648, EKO11_1912, EKO11_1910, EKO11_1911

Subsystem: Inorganic Ion Transport and Metabolism